Nogales2008 - Genome-scale metabolic network of Pseudomonas putida (iJN746) (ankueken/concordant_complexes): Citric Acid Cycle
Organism: Pseudomonas putida KT2440
11 reactions and 21 genes.
The model file names no subsystems; reactions are grouped by the subsystem or pathway that their identifiers have in BiGG, VMH, KEGG or MetaCyc, so a group may be only a fragment of its pathway.

1. succinate dehydrogenase, EC 1.3.5.1
   FAD + Succinate <=> FADH2 + Fumarate  (cytosol)
   Genes: PP_4191 and PP_4190 and PP_4192 and PP_4193

2. fumarase, EC 4.2.1.2
   Fumarate + H2O <=> L-Malate  (cytosol)
   Genes: PP_0944 or PP_0897 or PP_1755

3. malate dehydrogenase, EC 1.1.1.299, 1.1.1.37
   L-Malate + NAD+ <=> H+ + NADH + Oxaloacetate  (cytosol)
   Genes: PP_0654

4. citrate synthase, EC 2.3.3.1, 2.3.3.16, 2.3.3.3
   Acetyl-CoA + H2O + Oxaloacetate => Citrate + CoA + H+  (cytosol)
   Genes: PP_4194

5. aconitase, EC 4.2.1.3
   Citrate <=> Isocitrate  (cytosol)
   Genes: PP_2112 or PP_2339

6. aconitase (half-reaction B, Isocitrate hydro-lyase), EC 4.2.1.3
   cis-Aconitate + H2O <=> Isocitrate  (cytosol)
   Genes: PP_2112 or PP_2339

7. isocitrate dehydrogenase (NADP), EC 1.1.1.42
   Isocitrate + NADP+ <=> 2-Oxoglutarate + CO2 + NADPH  (cytosol)
   Genes: PP_4012 or PP_4011

8. 2-Oxoglutarate dehydrogenase, EC 1.2.1.52, 1.2.4.2, 1.8.1.4
   2-Oxoglutarate + CoA + NAD+ => CO2 + NADH + Succinyl-CoA  (cytosol)
   Genes: PP_4189 and PP_4188 and PP_4187

9. succinyl-CoA synthetase (ADP-forming), EC 6.2.1.5
   ATP + CoA + Succinate <=> ADP + Phosphate + Succinyl-CoA  (cytosol)
   Genes: PP_4186 and PP_4185

10. aconitase (half-reaction A, Citrate hydro-lyase), EC 4.2.1.3
   Citrate <=> cis-Aconitate + H2O  (cytosol)
   Genes: PP_2112 or PP_2339

11. Malate dehydrogenase (ubiquinone 8 as acceptor)
   L-Malate + Ubiquinone-8 => Oxaloacetate + Ubiquinol-8  (cytosol)
   Genes: PP_0751 or PP_2925 or PP_1251